Cyanoamino acid metabolism - Acinetobacter baumannii LAC-4
KEGG pathway abal00460
Organism: Acinetobacter baumannii LAC-4 (Prokaryotes > Bacteria > other Gammaproteobacteria > Acinetobacter)
Genes are placed on KEGG's reference pathway by orthology. The organism may not use every step.
Class: Metabolism > Metabolism of other amino acids

[Reactions]
L-Asparagine => L-Aspartate. L-Asparagine + H2O <=> L-Aspartate + Ammonia (R00485, EC 3.5.1.1). Catalysed by L-asparaginase: ABLAC_33640.
3-Cyano-L-alanine => gamma-Glutamyl-beta-cyanoalanine. 3-Cyano-L-alanine + L-Glutamate <=> gamma-Glutamyl-beta-cyanoalanine + H2O (R03970, EC 2.3.2.2). Catalysed by gamma-glutamyltranspeptidase / glutathione hydrolase: ABLAC_29490.
3-Aminopropiononitrile => gamma-Glutamyl-beta-aminopropiononitrile. 3-Aminopropiononitrile + L-Glutamate <=> gamma-Glutamyl-beta-aminopropiononitrile + H2O (R03971, EC 2.3.2.2). Catalysed by gamma-glutamyltranspeptidase / glutathione hydrolase: ABLAC_29490.
Glycine <=> L-Serine. 5,10-Methylenetetrahydrofolate + Glycine + H2O <=> Tetrahydrofolate + L-Serine (R00945, EC 2.1.2.1). Catalysed by glycine hydroxymethyltransferase: ABLAC_11910.
